One subsystem of GCA_000828055.2 (dienerlab/2026_strain_course), a genome-scale metabolic model of an organism or community that the file does not name: 10 reactions and 4 genes.

1. GTP 7,8-8,9-dihydrolase, EC 3.5.4.16
   H2O + GTP → 2 H+ + Formate + 7,8-Dihydroneopterin 3'-triphosphate  (cytosol)
   Genes: CP010523_2_1537
   KEGG R00424; MetaNetX MNXR100453

2. formamidopyrimidine nucleoside triphosphate amidohydrolase, EC 3.5.4.16
   H2O + Formamidopyrimidine nucleoside triphosphate ⇌ H+ + Formate + 2,5-Diaminopyrimidine nucleoside triphosphate  (cytosol)
   Genes: CP010523_2_1537
   MetaNetX MNXR105382

3. 2,5-Diaminopyrimidine nucleoside triphosphate mutase, EC 3.5.4.16
   2,5-Diaminopyrimidine nucleoside triphosphate ⇌ 2,5-Diamino-6-(5'-triphosphoryl-3',4'-trihydroxy-2'-oxopentyl)- amino-4-oxopyrimidine  (cytosol)
   Genes: CP010523_2_1537
   KEGG R05048; MetaNetX MNXR105383

4. 2-Amino-4-hydroxy-6-(erythro-1,2,3-trihydroxypropyl) dihydropteridine triphosphate hydrolase, EC 3.5.4.16
   2,5-Diamino-6-(5'-triphosphoryl-3',4'-trihydroxy-2'-oxopentyl)- amino-4-oxopyrimidine → H2O + 7,8-Dihydroneopterin 3'-triphosphate  (cytosol)
   Genes: CP010523_2_1537
   KEGG R04639; MetaNetX MNXR105370

5. Dihydroneopterin triphosphate pyrophosphatase, EC 3.6.1.67
   H2O + 7,8-Dihydroneopterin 3'-triphosphate → PPi + H+ + Dihydroneopterin phosphate  (cytosol)
   Genes: CP010523_2_1800
   KEGG R04638; MetaNetX MNXR97680

6. Dihydroneopterin monophosphate dephosphorylase, EC 3.6.1.-
   Phosphate + Dihydroneopterin ⇌ H2O + Dihydroneopterin phosphate  (cytosol)
   MetaNetX MNXR97679

7. GTP 8,9-hydrolase, EC 3.5.4.16
   H2O + GTP → H+ + Formamidopyrimidine nucleoside triphosphate  (cytosol)
   Genes: CP010523_2_1537
   MetaNetX MNXR105308

8. 2-amino-4-hydroxy-6-(D-erythro-1,2,3-trihydroxypropyl)-7,8-dihydropteridine glycolaldehyde-lyase, EC 4.1.2.25
   Dihydroneopterin → Glycolaldehyde + 6-hydroxymethyl dihydropterin  (cytosol)
   Genes: CP010523_2_665
   MetaNetX MNXR97415

9. ATP:2-amino-4-hydroxy-6-hydroxymethyl-7,8-dihydropteridine 6'-pyrophosphotransferase, EC 2.7.6.3
   ATP + 6-hydroxymethyl dihydropterin → H+ + AMP + 2-Amino-4-hydroxy-6-hydroxymethyl-7-8-dihydropteridinediphosphate  (cytosol)
   Genes: CP010523_2_4232
   KEGG R03503; MetaNetX MNXR100694

10. 2-amino-4-hydroxy-6-hydroxymethyldihydropteridine diphosphokinase, EC 2.7.6.3
   ATP + 2-amino-6-[1-hydroxyethyl]-7-methyl-7,8-dihydropterin → 2 H+ + AMP + [1-(2-amino-7-methyl-4-oxo-7,8-dihydro-3H-pteridin-6-yl)]ethyl diphosphate  (cytosol)
   Genes: CP010523_2_4232

Genes: CP010523_2_1537, CP010523_2_4232, CP010523_2_665, CP010523_2_1800

Subsystem: 6-hydroxymethyl-dihydropterin diphosphate biosynthesis I